2014_08_21_two_models (marichards/methanococcus): Biotin metabolism
Organism: an organism or community that the file does not name
4 reactions and 4 genes.
The model file names no subsystems; reactions are grouped by the subsystem or pathway that their identifiers have in BiGG, VMH, KEGG or MetaCyc, so a group may be only a fragment of its pathway.

1. 6-Carboxyhyxanoate:CoA ligase (AMP-forming), EC 6.2.1.14
   H + CoA + ATP + Pimelate => PPi + AMP + Pimeloyl-CoA  (cytosol)
   Genes: mmp1575

2. 6-Carboxyhexanoyl-CoA:L-alanine C-carboxyhexanoyltransferase, EC 2.3.1.47
   H + L-Alanine + Pimeloyl-CoA => CO2 + CoA + 8-Amino-7-oxononanoate  (cytosol)
   Genes: mmp1574

3. S-Adenosyl-L-methionine:8-amino-7-oxononanoate aminotransferase, EC 2.6.1.62
   S-Adenosyl-L-methionine + 8-Amino-7-oxononanoate <=> 7-8-Diaminononanoate + S-Adenosyl-4-methylthio-2-oxobutanoate  (cytosol)
   Genes: mmp0865

4. 7,8-Diaminononanoate:carbon-dioxide cyclo-ligase, EC 6.3.3.3
   CO2 + ATP + 7-8-Diaminononanoate => 3 H + Phosphate + ADP + Dethiobiotin  (cytosol)
   Genes: mmp1573